Cardiolipin Biosynthesis CL(i-13:0/15:0/i-16:0/a-25:0) (SMP0232861)

Organism: Homo sapiens
Category: Metabolite Pathway / Metabolic

Summary:
Cardiolipin (CL) is an important component of the inner mitochondrial membrane where it constitutes about 20% of the total lipid composition. It is essential for the optimal function of numerous enzymes that are involved in mitochondrial energy metabolism (Wikipedia). Cardiolipin biosynthesis occurs mainly in the mitochondria, but there also exists an alternative synthesis route for CDP-diacylglycerol that takes place in the endoplasmic reticulum. This second route may supplement this pathway. All membrane-localized enzymes are coloured dark green in the image. First, dihydroxyacetone phosphate (or glycerone phosphate) from glycolysis is used by the cytosolic enzyme glycerol-3-phosphate dehydrogenase [NAD(+)] to synthesize sn-glycerol 3-phosphate. Second, the mitochondrial outer membrane enzyme glycerol-3-phosphate acyltransferase esterifies an acyl-group to the sn-1 position of sn-glycerol 3-phosphate to form 1-acyl-sn-glycerol 3-phosphate (lysophosphatidic acid or LPA). Third, the enzyme 1-acyl-sn-glycerol-3-phosphate acyltransferase converts LPA into phosphatidic acid (PA or 1,2-diacyl-sn-glycerol 3-phosphate) by esterifying an acyl-group to the sn-2 position of the glycerol backbone. PA is then transferred to the inner mitochondrial membrane to continue cardiolipin synthesis. Fourth, magnesium-dependent phosphatidate cytidylyltransferase catalyzes the conversion of PA into CDP-diacylglycerol. Fifth, CDP-diacylglycerol--glycerol-3-phosphate 3-phosphatidyltransferase synthesizes phosphatidylglycerophosphate (PGP). Sixth, phosphatidylglycerophosphatase and protein-tyrosine phosphatase dephosphorylates PGP to form phosphatidylglycerol (PG). Last, cardiolipin synthase catalyzes the synthesis of cardiolipin by transferring a phosphatidyl group from a second CDP-diacylglycerol to PG. It requires a divalent metal cation cofactor.

Proteins:
Glycerol-3-phosphate dehydrogenase [NAD(+)], cytoplasmic (GPD1, P21695); 1-Acyl-sn-glycerol-3-phosphate acyltransferase epsilon (AGPAT5, Q9NUQ2); Phosphatidate cytidylyltransferase 2 (CDS2, O95674); CDP-diacylglycerol--glycerol-3-phosphate 3-phosphatidyltransferase, mitochondrial (PGS1, Q32NB8); Phosphatidylglycerophosphatase and protein-tyrosine phosphatase 1 (PTPMT1, Q8WUK0); Cardiolipin synthase (CRLS1, Q9UJA2); Glycerol-3-phosphate acyltransferase

Genes in the diagram:
GPAM

Metabolites:
CDP-DG(i-16:0/a-25:0); Coenzyme A; Cytidine monophosphate; Cytidine triphosphate; Dihydroxyacetone phosphate; Glycerol 3-phosphate; Hydrogen Ion; Isotridecanoyl-CoA; LysoPA(i-13:0/0:0); NAD; NADH; Pentadecanoyl-CoA; PG(16:0/16:0); Phosphate; Pyrophosphate; Water

Reactions among these elements:
1. Dihydroxyacetone phosphate + NADH => Glycerol 3-phosphate + NAD; enzyme: Glycerol-3-phosphate dehydrogenase [NAD(+)], cytoplasmic (GPD1)
2. Isotridecanoyl-CoA + Glycerol 3-phosphate => Coenzyme A + LysoPA(i-13:0/0:0); enzyme: Glycerol-3-phosphate acyltransferase (GPAM)

References:
PMID 16678169, PMID 21173190, PMID 22409430, PMID 16460752, PMID 24549054, PMID 7772607, PMID 14702039, PMID 17974005